Propanoate metabolism in [Eubacterium] sp. CAG:581 (metagenomic species pangenome msp_0529)
Subsystem of Gut microbiome atlas model msp_0529, a genome-scale metabolic model of [Eubacterium] sp. CAG:581 (metagenomic species pangenome msp_0529). It holds 12 reactions.
The model file names no subsystems; reactions are grouped by the subsystem or pathway that their identifiers have in BiGG, VMH, KEGG or MetaCyc, so a group may be only a fragment of its pathway.

reaction | equation | compartment | EC | gene rule | PMID
Malonyl-CoA:pyruvate carboxyltransferase | Pyruvate + Malonyl-CoA ⇌ Acetyl-CoA + Oxaloacetate | cytosol | 2.1.3.1 | - | -
Propinol adenylate:CoA ligase (AMP-forming) | CoA + Propionyladenylate → AMP + Propionyl-CoA | cytosol | 6.2.1.1, 6.2.1.17 | - | -
acetyl-CoA:phosphate acetyltransferase | Phosphate + H+ + Propionyl-CoA ⇌ CoA + Propionyl phosphate | cytosol | 2.3.1.8 | - | -
ATP:acetate phosphotransferase | ADP + Propionyl phosphate → ATP + H+ + Propionate | cytosol | 2.7.2.1, 2.7.2.15 | - | -
Propanoyl-CoA:(acceptor) 2,3-oxidoreductase | Propionyl-CoA + Electron-transferring flavoprotein ⇌ Acrylyl-CoA + Reduced electron-transferring flavoprotein | cytosol | 1.3.99.3 | - | -
2-Hydroxybutyrate:NAD+ oxidoreductase | NADH + H+ + 2-Oxobutyrate → NAD + 2-Hydroxybutyrate | cytosol | 1.1.1.27 | - | -
Glycerone-phosphate phospho-lyase | Glycerone-phosphate → Phosphate + H+ + 2-Oxopropanal | cytosol | 4.2.3.3 | - | -
Propanoate:CoA ligase (AMP-forming) | PPi + Propionyladenylate → ATP + H+ + Propionate | cytosol | 6.2.1.1, 6.2.1.17 | - | -
Propane-1,2-diol:NAD+ oxidoreductase | NADH + H+ + L-Lactaldehyde → NAD + 1,2-Propanediol | cytosol | 1.1.1.77 | - | -
Propane-1,3-diol:NAD+ 1-oxidoreductase | NADH + H+ + Propanal → NAD + Optal | cytosol | 1.1.1.202 | - | -
(2S,3R)-3-Hydroxybutane-1,2,3-tricarboxylate hydro-lyase | Methylisocitrate ⇌ H2O + cis-2-Methylaconitate | cytosol | 4.2.1.99 | - | -
Acetyl-CoA:formate C-acetyltransferase | CoA + 2-Oxobutyrate → Formate + Propionyl-CoA | cytosol | 2.3.1.54 | - | -